One subsystem of 59750.5 (emmamglass/ProbioticsAndWomensHealth), a genome-scale metabolic model of Mycolicibacterium wolinskyi: 21 reactions and 74 genes.
The model file names no subsystems; reactions are grouped by the subsystem or pathway that their identifiers have in BiGG, VMH, KEGG or MetaCyc, so a group may be only a fragment of its pathway.
Gene identifiers with a prefix, such as msed:E3O41_12970, appear to be sequence matches in KEGG and can belong to other species.

reaction | equation | compartment | EC | gene rule | PMID
2-Keto-4-Hydroxyglutaric Aldolase | 4-Hydroxy-2-oxoglutarate <=> Pyruvate + Glyoxalate | cytosol | 4.1.3.16, 4.1.3.42 | msed:E3O41_12970 | -
Glycolate dehydrogenase (NAD) | NAD + Glycolate <=> NADH + Glyoxalate + H+ | cytosol | 1.1.1.26, 1.1.1.29, 1.1.99.14 | roa:Pd630_LPD06886 or msg:MSMEI_2469 or mfj:MFLOJ_30330 | -
ICL | D-threo-Isocitric acid <=> Succinate + Glyoxalate | cytosol | 4.1.3.1 | myn:MyAD_05190 or mft:XA26_34420 | -
Hydroxypyruvate Aldose-Ketose-Isomerase | Hydroxypyruvate <=> Tartronate semialdehyde | cytosol | 5.3.1.22 | mgo:AFA91_17290 or cwo:Cwoe_5062 or rha:RHA1_ro03225 or teh:GKE56_07340 or nga:Ngar_c07090 | -
(R)-Glycerate:NADP+ oxidoreductase | NADP + Glycerate <=> NADPH + H+ + Tartronate semialdehyde | cytosol | 1.1.1.60 | bxe:Bxe_B0972 | -
2-Hydroxy-3-Oxopropionate Reductase | NAD + Glycerate <=> NADH + H+ + Tartronate semialdehyde | cytosol | 1.1.1.60 | bxe:Bxe_B0972 | -
Oxalate Decarboxylase | Oxalate + H+ => CO2 + Formate | cytosol | 4.1.1.2 | mgo:AFA91_28160 | -
Nad+ Oxidoreductase | NAD + Formate => NADH + CO2 | cytosol | 1.17.1.9, 1.2.1.2 | mgi:Mflv_2249 or art:Arth_3721 or mgo:AFA91_29670 or rlb:RLEG3_30720 or mrh:MycrhN_3750 or mdu:MDUV_02700 or mvq:MYVA_0958 or msm:MSMEG_3521 or rpi:Rpic_4643 or msm:MSMEG_1847 | -
Formyltetrahydrofolate Hydrolase | H2O + 10-Formyltetrahydrofolate <=> Formate + H+ + Tetrahydrofolate | cytosol | 3.5.1.10 | rha:RHA1_ro01818 or msb:LJ00_10955 | -
N,N-Dimethylformamide amidohydrolase | DMF + H2O <=> (CH3)2NH + Formate | cytosol | 3.5.1.56 | vei:Veis_1952 | -
Aminomethyltransferase | Glycine + Tetrahydrofolate + NAD <=> NH3 + 5-10-Methylenetetrahydrofolate + NADH + CO2 | cytosol | 1.4.4.2, 1.8.1.4, 2.1.2.10 | hym:N008_21590 or mgo:AFA91_00740 or mdx:BTO20_32610 or mdx:BTO20_29355 or cap:CLDAP_39200 or rav:AAT18_22195 or rha:RHA1_ro02932 or myv:G155_16560 or rop:ROP_26490 or myv:G155_16585 or lic:LIC_11803 or gta:BCM27_24775 or ret:RHE_PE00406 or sace:GIY23_15780 or theu:HPC62_19235 or myv:G155_18300 or mros:EHO51_02715 or mmas:MYMAC_006077 or rha:RHA1_ro02930 | -
(3R)-3-Hydroxybutanoyl-CoA hydro-lyase | (R)-3-Hydroxybutanoyl-CoA <=> H2O + Crotonyl-CoA | cytosol | 4.2.1.55 | dwd:DSCW_55620 or cap:CLDAP_25160 or rrz:CS378_10815 or saci:Sinac_1850 or mxa:MXAN_3019 | -
Ethylmalonyl-Coa:Nadp+ Oxidoreductase (Decarboxylating) | NADP + Ethylmalonyl-CoA <=> NADPH + CO2 + Crotonyl-CoA | cytosol | 1.3.1.85 | rop:ROP_72100 | -
Oxalate:CoA ligase (AMP-forming) | ATP + CoA + Oxalate => Oxalyl-CoA + PPi + AMP + H+ | cytosol | 6.2.1.8 | mtho:MOTHE_c20220 | -
CAT | 2 H2O2 => 2 H2O + O2 | cytosol | 1.11.1.21, 1.11.1.6 | msm:MSMEG_3708 or smal:SMALA_7130 or rsa:RSal33209_0845 or sge:DWG14_01693 or mnv:MNVI_27730 | -
(2S)-ethylmalonyl-CoA epimerase | Ethylmalonyl-CoA <=> (2R)-ethylmalonyl-CoA | cytosol | 5.1.99.1 | mmc:Mmcs_2857 or msa:Mycsm_04633 or ccup:BKK81_19465 or gdj:Gdia_2610 or cwo:Cwoe_1024 or pfe:PSF113_3608 or abat:CFX1CAM_1020 | -
Phosphoglycolate Phosphatase, Glyoxysomal | 2-Phosphoglycolate + H2O => Phosphate + Glycolate | cytosol | 3.1.3.18 | cgy:CGLY_10085 or mdx:BTO20_34980 or mgo:AFA91_18560 or rrz:CS378_21990 | -
(S)-2-Hydroxy-Acid Oxidase | Glycolate + O2 => Glyoxalate + H2O2 | cytosol | 1.1.3.15 | apak:AP3564_07175 or myv:G155_21830 or dao:Desac_0637 | -
tartrate dehydrogenase | Tartrate + NAD <=> Oxaloglycolate + NADH + H+ | cytosol | 1.1.1.93 | mgo:AFA91_23450 or rha:RHA1_ro04803 | -
meso-Tartaric acid:NAD+ oxidoreductase | meso-Tartrate + NAD <=> NADH + H+ + Oxaloglycolate | cytosol | 1.1.1.93 | mgo:AFA91_23450 or rha:RHA1_ro04803 | -
rxn03440 | L-erythro-3-Methylmalyl-CoA <=> Mesaconyl-CoA + H2O | cytosol | 4.2.1.148 | cyy:CPC19_06535 | -

Genes: hym:N008_21590, mgo:AFA91_00740, mdx:BTO20_32610, mdx:BTO20_29355, cap:CLDAP_39200, rav:AAT18_22195, rha:RHA1_ro02932, myv:G155_16560, rop:ROP_26490, myv:G155_16585, lic:LIC_11803, gta:BCM27_24775, ret:RHE_PE00406, sace:GIY23_15780, theu:HPC62_19235, myv:G155_18300, mros:EHO51_02715, mmas:MYMAC_006077, rha:RHA1_ro02930, apak:AP3564_07175, myv:G155_21830, dao:Desac_0637, msed:E3O41_12970, roa:Pd630_LPD06886, msg:MSMEI_2469, mfj:MFLOJ_30330, mgi:Mflv_2249, art:Arth_3721, mgo:AFA91_29670, rlb:RLEG3_30720, mrh:MycrhN_3750, mdu:MDUV_02700, mvq:MYVA_0958, msm:MSMEG_3521, rpi:Rpic_4643, msm:MSMEG_1847, mgo:AFA91_17290, cwo:Cwoe_5062, rha:RHA1_ro03225, teh:GKE56_07340, nga:Ngar_c07090, bxe:Bxe_B0972, mgo:AFA91_28160, dwd:DSCW_55620, cap:CLDAP_25160, rrz:CS378_10815, saci:Sinac_1850, mxa:MXAN_3019, mtho:MOTHE_c20220, msm:MSMEG_3708, smal:SMALA_7130, rsa:RSal33209_0845, sge:DWG14_01693, mnv:MNVI_27730, mmc:Mmcs_2857, msa:Mycsm_04633, ccup:BKK81_19465, gdj:Gdia_2610, cwo:Cwoe_1024, pfe:PSF113_3608, abat:CFX1CAM_1020, cgy:CGLY_10085, mdx:BTO20_34980, mgo:AFA91_18560, rrz:CS378_21990, mgo:AFA91_23450, rha:RHA1_ro04803, rha:RHA1_ro01818, msb:LJ00_10955, cyy:CPC19_06535, myn:MyAD_05190, mft:XA26_34420, rop:ROP_72100, vei:Veis_1952

Subsystem: Glyoxylate and dicarboxylate metabolism